Achromobacter xylosoxidans GCA_001299295.1 (cristalzucsd/Achromobacter_xylosoxidans), a genome-scale metabolic model of Achromobacter xylosoxidans: subsystems with one or two reactions
The model file names no subsystems; reactions are grouped by the subsystem or pathway that their identifiers have in BiGG, VMH, KEGG or MetaCyc, so a group may be only a fragment of its pathway.

Butanoate metabolism
1. HCO3 equilibration reaction, EC 4.2.1.1
   H2O + CO2 <-> H+ + Bicarbonate  (cytoplasm)
   Genes: G_CUI30998__46__1 [CUI30998.1] or G_CUJ48331__46__1 [CUJ48331.1]

Nucleotides and nucleic acids
1. Uricase, EC 1.7.3.3
   O2 + 2 H2O + Urate -> Hydrogen peroxide + CO2 + Allantoin  (cytoplasm)
   Genes: G_CUI73627__46__1 [CUI73627.1]

Glycine, serine and threonine metabolism
1. Betaine-aldehyde dehydrogenase, EC 1.2.1.8
   Nicotinamide adenine dinucleotide + H2O + Betaine aldehyde -> 2 H+ + Glycine betaine + Nicotinamide adenine dinucleotide - reduced  (cytoplasm)
   Genes: G_CUJ77189__46__1 [CUJ77189.1]

Alternate Carbon and Nitrogen source, Amines and Polyamines Metabolism
1. Betaine-aldehyde dehydrogenase, EC 1.2.1.8
   Nicotinamide adenine dinucleotide phosphate + H2O + Betaine aldehyde -> 2 H+ + Glycine betaine + Nicotinamide adenine dinucleotide phosphate - reduced  (cytoplasm)
   Genes: G_CUJ77189__46__1 [CUJ77189.1]

Sulfite metabolism
1. Cyanide sulfurtransferase, EC 2.8.1.1
   Hydrogen cyanide + Thiosulfate -> Thiocyanate + H+ + Sulfite  (cytoplasm)
   Genes: G_CUI77337__46__1 [CUI77337.1] or G_CUI32550__46__1 [CUI32550.1]

ROS Detoxification
1. Superoxide dismutase, EC 1.15.1.1
   2 H+ + 2 Superoxide anion -> O2 + Hydrogen peroxide  (cytoplasm)
   Genes: G_CUJ08001__46__1 [CUJ08001.1] or G_CUJ08001__46__1 [CUJ08001.1] or G_CUJ24483__46__1 [CUJ24483.1] or G_CUI86918__46__1 [CUI86918.1]
2. Catalase, EC 1.11.1.21, 1.11.1.6
   2 Hydrogen peroxide -> O2 + 2 H2O  (cytoplasm)
   Genes: G_CUJ60206__46__1 [CUJ60206.1] or G_CUJ74254__46__1 [CUJ74254.1] or G_CUJ74254__46__1 [CUJ74254.1] or G_CUJ53401__46__1 [CUJ53401.1] or G_CUJ53401__46__1 [CUJ53401.1]

Other Amino Acid Metabolism
1. Choline dehydrogenase, EC 1.1.1.1
   Nicotinamide adenine dinucleotide + Choline -> H+ + Betaine aldehyde + Nicotinamide adenine dinucleotide - reduced  (cytoplasm)
   Genes: G_CUI40947__46__1 [CUI40947.1] or G_CUJ01139__46__1 [CUJ01139.1] or G_CUJ54021__46__1 [CUJ54021.1]

Alternate Carbon
1. Trans-aconitate methyltransferase, EC 2.1.1.144
   S-Adenosyl-L-methionine + Trans-Aconitate -> S-Adenosyl-L-homocysteine + E-3-carboxy-2-pentenedioate 6-methyl ester  (cytoplasm)
   Genes: G_CUI93729__46__1 [CUI93729.1]
2. Aconitate isomerase (spontaneous), EC 5.3.3.7
   Trans-Aconitate <-> Cis-Aconitate  (cytoplasm)
   Genes: none (spontaneous)

Biomass and maintenance functions
1. ATP maintenance requirement, EC 3.6.1.5, 3.6.3.34, 3.6.3.20, 3.6.3.53, 3.6.3.8, 3.6.3.32, 3.6.4.12, 3.6.3.48, 3.6.3.40, 3.6.3.9, 3.6.3.23, 3.6.3.22, 3.6.3.54, 3.6.3.1, 3.6.1.8, 3.6.3.29, 3.6.3.17, 3.6.3.50, 3.6.3.39, 3.6.3.19, 3.6.3.4, 3.6.3.35, 3.6.3.16, 3.6.4.4, 3.6.3.37, 3.6.4.8, 3.6.3.31, 3.6.3.6, 3.6.4.5, 3.6.3.52, 3.6.3.2, 3.6.3.14, 3.6.3.51, 3.6.3.25, 3.6.3.38, 3.6.3.33, 3.6.3.43, 3.6.4.10, 3.6.4.13, 3.6.3.3, 3.6.3.10, 3.6.3.24, 3.6.3.44, 3.6.3.15, 3.6.3.5, 3.6.1.3, 3.6.1.15, 3.6.4.2, 3.6.4.3, 3.6.3.42, 3.6.3.11, 3.6.3.28, 3.6.3.30, 3.6.4.1, 3.6.4.11, 3.6.3.47, 3.6.4.6, 3.6.3.36, 3.6.3.21, 3.6.3.12, 3.6.3.18, 3.6.3.26, 3.6.3.27, 3.6.3.7, 3.6.4.9, 3.6.4.7, 3.6.3.46, 3.6.3.41, 3.6.3.49
   ATP + H2O -> H+ + ADP + Phosphate  (cytoplasm)
2. Nucleoside-triphosphatase (ATP), EC 3.6.1.5, 3.6.3.34, 3.6.3.20, 3.6.3.53, 3.6.3.8, 3.6.3.32, 3.6.4.12, 3.6.3.48, 3.6.3.40, 3.6.3.9, 3.6.3.23, 3.6.3.22, 3.6.3.54, 3.6.3.1, 3.6.1.8, 3.6.3.29, 3.6.3.17, 3.6.3.50, 3.6.3.39, 3.6.3.19, 3.6.3.4, 3.6.3.35, 3.6.3.16, 3.6.4.4, 3.6.3.37, 3.6.4.8, 3.6.3.31, 3.6.3.6, 3.6.4.5, 3.6.3.52, 3.6.3.2, 3.6.3.14, 3.6.3.51, 3.6.3.25, 3.6.3.38, 3.6.3.33, 3.6.3.43, 3.6.4.10, 3.6.4.13, 3.6.3.3, 3.6.3.10, 3.6.3.24, 3.6.3.44, 3.6.3.15, 3.6.3.5, 3.6.1.3, 3.6.1.15, 3.6.4.2, 3.6.4.3, 3.6.3.42, 3.6.3.11, 3.6.3.28, 3.6.3.30, 3.6.4.1, 3.6.4.11, 3.6.3.47, 3.6.4.6, 3.6.3.36, 3.6.3.21, 3.6.3.12, 3.6.3.18, 3.6.3.26, 3.6.3.27, 3.6.3.7, 3.6.4.9, 3.6.4.7, 3.6.3.46, 3.6.3.41, 3.6.3.49
   ATP + H2O -> H+ + ADP + Phosphate  (cytoplasm)
   Genes: G_CUI76290__46__1 [CUI76290.1] or G_CUI60537__46__1 [CUI60537.1]

Selenoamino acid metabolism
1. Selenophosphate synthase, EC 2.7.9.3
   ATP + H2O + Selenide -> Phosphate + AMP + Selenophosphate  (cytoplasm)
   Genes: G_CUJ66432__46__1 [CUJ66432.1]

Cofactor and Prosthetic Group Metabolism
1. Hydrogen peroxide reductase (thioredoxin), EC 1.11.1.15, 1.11.1.16
   Hydrogen peroxide + Reduced thioredoxin -> Oxidized thioredoxin + 2 H2O  (cytoplasm)
   Genes: (G_CUI68802__46__1 [CUI68802.1] and G_CUI68829__46__1 [CUI68829.1]) or G_CUI79195__46__1 [CUI79195.1] or G_CUI46934__46__1 [CUI46934.1] or G_CUI44256__46__1 [CUI44256.1] or G_CUJ23305__46__1 [CUJ23305.1] or G_CUI44723__46__1 [CUI44723.1]

Iron uptake and metabolism
1. Flavodoxin reductase (NADPH)
   2 Flavodoxin semi oxidized + Nicotinamide adenine dinucleotide phosphate - reduced -> 2 Flavodoxin reduced + H+ + Nicotinamide adenine dinucleotide phosphate  (cytoplasm)
   Genes: G_CUI69847__46__1 [CUI69847.1]

Benzoate degradation
1. 3-oxoadipyl-CoA thiolase, EC 2.3.1.16, 2.3.1.174
   3-Oxoadipyl-CoA + Coenzyme A -> Acetyl-CoA + Succinyl-CoA  (cytoplasm)
   Genes: G_CUJ39860__46__1 [CUJ39860.1] or G_CUJ63524__46__1 [CUJ63524.1] or G_CUJ08218__46__1 [CUJ08218.1] or G_CUJ30868__46__1 [CUJ30868.1] or G_CUJ31089__46__1 [CUJ31089.1] or G_CUJ70025__46__1 [CUJ70025.1] or G_CUJ69975__46__1 [CUJ69975.1] or G_CUJ78203__46__1 [CUJ78203.1] or G_CUJ24360__46__1 [CUJ24360.1]

Glutathione metabolism
1. Glutathione peridoxase, EC 1.11.1.9
   2 Reduced glutathione + Hydrogen peroxide -> 2 H2O + Oxidized glutathione  (cytoplasm)
   Genes: G_CUI46934__46__1 [CUI46934.1]

Terpenoid backbone biosynthesis
1. Hydroxymethylglutaryl-CoA lyase, EC 4.1.3.4
   Hydroxymethylglutaryl CoA -> Acetyl-CoA + Acetoacetate  (cytoplasm)
   Genes: G_CUJ44559__46__1 [CUJ44559.1]

Riboflavin metabolism
1. Acid phosphatase (FMN), EC 3.1.3.102, 3.1.3.2
   H2O + FMN -> Phosphate + Riboflavin  (cytoplasm)
   Genes: G_CUJ69568__46__1 [CUJ69568.1]